combine_halo_meta100_iJO1366_gap_fill_with_core_biomass_without_missing_genes (Halo-GEM): myo-inositol degradation I
Organism: an organism that the file does not name
4 reactions and 4 genes.

- scyllo-inosose -> 3D-(3,5/4)-trihydroxycyclohexane-1,2-dione + H2O in the cytosol. scyllo-inosose dehydratase;myo-inosose-2 dehydratase (EC 4.2.1.44), encoded by g1506.
- 3D-(3,5/4)-trihydroxycyclohexane-1,2-dione + H2O -> 5-deoxy-D-glucuronate + H+ in the cytosol. 3D-(3,5/4)-trihydroxycyclohexane-1,2-dione hydrolase (EC 3.7.1.22), encoded by g1507.
- 5-deoxy-D-glucuronate <-> 5-dehydro-2-deoxy-D-gluconate in the cytosol. 5-deoxy-D-glucuronate isomerase (EC 5.3.1.30), encoded by g1515.
- ATP + 5-dehydro-2-deoxy-D-gluconate -> ADP + 5-dehydro-2-deoxy-D-gluconate 6-phosphate + H+ in the cytosol. 5-dehydro-2-deoxy-D-gluconate kinase;5-dehydro-2-deoxygluconokinase (EC 2.7.1.92), encoded by g1508.

Genes: g1515, g1507, g1508, g1506